Streptomycin biosynthesis in Furfurilactobacillus rossiae DSM 15814
Subsystem of Lactobacillus rossiae DSM 15814 (Tjmoutinho/Lactobacillus), a genome-scale metabolic model of Furfurilactobacillus rossiae DSM 15814. It holds 3 reactions and 5 genes.
The model file names no subsystems; reactions are grouped by the subsystem or pathway that their identifiers have in BiGG, VMH, KEGG or MetaCyc, so a group may be only a fragment of its pathway.

- H2O + Inositol 3-phosphate -> Phosphate + L-Inositol in the cytosol. 1D-myo-Inositol 3-phosphate phosphohydrolase (EC 3.1.3.25), encoded by 1114972_._3_._peg_._1867 or 1114972_._3_._peg_._607.
- ATP + Streptomycin <-> ADP + Streptomycin 6-phosphate in the cytosol. ATP:streptomycin 6-phosphotransferase (EC 2.7.1.72), encoded by 1114972_._3_._peg_._1565 or 1114972_._3_._peg_._185.
- ATP + D-Glucose <-> ADP + H+ + D-glucose-6-phosphate in the cytosol. ATP:D-glucose 6-phosphotransferase (EC 2.7.1.1, 2.7.1.2), encoded by 1114972_._3_._peg_._817.

Genes: 1114972_._3_._peg_._1867, 1114972_._3_._peg_._607, 1114972_._3_._peg_._1565, 1114972_._3_._peg_._185, 1114972_._3_._peg_._817